Vitamin B6 metabolism in Lactiplantibacillus plantarum
Subsystem of Lactobacillus plantarum strain RI-422 (Tjmoutinho/Lactobacillus), a genome-scale metabolic model of Lactiplantibacillus plantarum. It holds 7 reactions and 4 genes.
The model file names no subsystems; reactions are grouped by the subsystem or pathway that their identifiers have in BiGG, VMH, KEGG or MetaCyc, so a group may be only a fragment of its pathway.

1. D-erythrose 4-phosphate:NAD+ oxidoreductase, EC 1.2.1.72
   H2O + NAD + D-Erythrose4-phosphate -> NADH + 2 H+ + 4-Phosphoerythronate  (cytosol)
   Genes: 1590_._365_._peg_._3044

2. ATP:pyridoxal 5'-phosphotransferase, EC 2.7.1.35
   ATP + Pyridoxal <-> ADP + Pyridoxal phosphate + H+  (cytosol)
   Genes: 1590_._365_._peg_._2653

3. O-Phospho-4-hydroxy-L-threonine phospho-lyase (adding water), EC 4.2.3.1
   H2O + 4-(Phosphonooxy)-threonine -> Phosphate + 4-Hydroxy-L-threonine  (cytosol)
   Genes: 1590_._365_._peg_._1409

4. ATP:pyridoxine 5'-phosphotransferase, EC 2.7.1.-, 2.7.1.35
   ATP + Pyridoxol <-> ADP + H+ + Pyridoxine phosphate  (cytosol)
   Genes: 1590_._365_._peg_._2653

5. ATP:pyridoxal 5'-phosphotransferase, EC 2.7.1.35
   ATP + PM <-> ADP + H+ + Pyridoxamine phosphate  (cytosol)
   Genes: 1590_._365_._peg_._2653

6. O-Phospho-4-hydroxy-L-threonine:2-oxoglutarate aminotransferase, EC 2.6.1.52
   2-Oxoglutarate + 4-(Phosphonooxy)-threonine <-> L-Glutamate + 2-Oxo-3-hydroxy-4-phosphobutanoate  (cytosol)
   Genes: 1590_._365_._peg_._1801

7. Pyridoxal 5-phosphate synthase
   L-Glutamine + Glyceraldehyde3-phosphate + D-Ribulose5-phosphate -> 3 H2O + Phosphate + Pyridoxal phosphate + L-Glutamate + H+  (cytosol)

Genes: 1590_._365_._peg_._3044, 1590_._365_._peg_._2653, 1590_._365_._peg_._1409, 1590_._365_._peg_._1801